One subsystem of Path2Models BMID000000141706, a genome-scale metabolic model of Midichloria mitochondrii (strain IricVA): 7 reactions and 3 genes.
The model assigns no subsystems; reactions are grouped by the KEGG pathway of their KEGG reaction, so a group may be only a fragment of its pathway. Arrows are two-way because the pipeline did not curate directions.

1. L-Valine:pyruvate aminotransferase, EC 2.6.1.66
   3-methyl-2-oxobutanoate + L-alanine zwitterion <=> L-valine zwitterion + pyruvate  (intracellular)
   Genes: midi_00491
   KEGG R01215

2. L-Valine:2-oxoglutarate aminotransferase, EC 2.6.1.42, 2.6.1.6
   3-methyl-2-oxobutanoate + L-glutamate <=> L-valine zwitterion + 2-oxoglutarate  (intracellular)
   Genes: midi_00491 or MetaCyc_GI3H_491_MONOMER or MetaCyc_GI3H_593_MONOMER
   KEGG R01214

3. L-Isoleucine:2-oxoglutarate aminotransferase, EC 2.6.1.42, 2.6.1.67
   2-oxoglutarate + L-isoleucine zwitterion <=> (S)-3-methyl-2-oxovalerate + L-glutamate  (intracellular)
   Genes: midi_00491 or MetaCyc_GI3H_491_MONOMER or MetaCyc_GI3H_593_MONOMER
   KEGG R02199

4. L-Isoleucine:NAD+ oxidoreductase(deaminating), EC 1.4.1.9
   H2O + L-isoleucine zwitterion + NAD(+) <=> H(+) + NADH(2-) + NH4(+) + (S)-3-methyl-2-oxovalerate  (intracellular)
   Genes: midi_00491
   KEGG R02196

5. L-leucine:NAD+ oxidoreductase (deaminating), EC 1.4.1.9
   H(+) + NADH(2-) + NH4(+) + 4-methyl-2-oxopentanoate <=> L-leucine zwitterion + H2O + NAD(+)  (intracellular)
   Genes: midi_00491
   KEGG R01088

6. L-Leucine:2-oxoglutarate aminotransferase, EC 2.6.1.42, 2.6.1.6, 2.6.1.67
   4-methyl-2-oxopentanoate + L-glutamate <=> L-leucine zwitterion + 2-oxoglutarate  (intracellular)
   Genes: midi_00491 or MetaCyc_GI3H_491_MONOMER or MetaCyc_GI3H_593_MONOMER
   KEGG R01090

7. L-Valine:NAD+ oxidoreductase(deaminating), EC 1.4.1.23, 1.4.1.9
   H(+) + NADH(2-) + NH4(+) + 3-methyl-2-oxobutanoate <=> L-valine zwitterion + H2O + NAD(+)  (intracellular)
   Genes: midi_00491
   KEGG R01434

Subsystem: Valine, leucine and isoleucine biosynthesis